AGORA2 Lactobacillus plantarum UCMA 3037: Glyoxylate and dicarboxylate metabolism
Organism: Lactobacillus plantarum UCMA 3037
9 reactions and 14 genes.
Reactions are grouped by the subsystem they have in other AGORA2 strains.

1. Glycoaldehyde:CO2 ligase (GCALDL), EC 4.1.1.40
   CO2 + glycolaldehyde => H+ + 3-hydroxypyruvate  (cytoplasm)
   Genes: WP_003645353.1 or WP_003644826.1 or H073_RS04380 or H073_RS00180

2. Glyoxylate Oxidase (GLXO1)
   glyoxylate + H2O + NAD+ => 2 H+ + NADH + oxalate(2-)  (cytoplasm)
   Genes: WP_015379608.1 or H073_RS11135

3. Glycolate dehydrogenase (NAD) (GLYCLTDx), EC 1.1.1.26
   glyoxylate + H+ + NADH => glycolate + NAD+  (cytoplasm)
   Genes: (H073_RS08235 and H073_RS08235) or H073_RS08235

4. Glycolate Dehydrogenase (NADP) (GLYCLTDy), EC 1.1.1.79
   glyoxylate + H+ + NADPH => glycolate + NADP+  (cytoplasm)
   Genes: H073_RS08235 and H073_RS08235

5. Phosphoglycolate Phosphatase (PGLYCP), EC 3.1.3.18
   2-phosphonatoglycolate(3-) + H2O => glycolate + phosphate  (cytoplasm)
   Genes: H073_RS09790 or H073_RS10015

6. L(+)-tartrate dehydratase (TARTD), EC 4.2.1.32
   L-tartrate => H2O + Oxaloacetate  (cytoplasm)
   Genes: H073_RS05925 or H073_RS05930

7. tartronate semialdehyde reductase irreversible (TRSAR)
   2-Hydroxy-3-oxopropanoate + H+ + NADH => D-glycerate + NAD+  (cytoplasm)
   Genes: H073_RS14470 or H073_RS14470

8. Glycerate Kinase (GLYCK2), EC 2.7.1.165, 2.7.1.31
   ATP + D-glycerate => D-Glycerate 2-phosphate + ADP + H+  (cytoplasm)
   Genes: WP_003645789.1 or H073_RS07895

9. tartronate semialdehyde reductase, NADP (TRSARry), EC 1.1.1.60
   2-Hydroxy-3-oxopropanoate + H+ + NADPH <=> D-glycerate + NADP+  (cytoplasm)
   Genes: H073_RS14470 or H073_RS14470

Genes: WP_003645353.1, WP_003644826.1, H073_RS04380, H073_RS00180, WP_015379608.1, H073_RS11135, WP_003645789.1, H073_RS07895, H073_RS08235, H073_RS09790, H073_RS10015, H073_RS05925, H073_RS05930, H073_RS14470